A KEGG organism pathway
Organism: Vibrio cholerae O1 El Tor FJ147 (Prokaryotes > Bacteria > other Gammaproteobacteria > Vibrio)
Projected from a reference pathway through KEGG orthologs, so not all of it need apply to this organism.

Reaction sequence 1
1) L-Glutamate => L-Glutamyl 5-phosphate. ATP + L-Glutamate <=> ADP + L-Glutamyl 5-phosphate (R00239, EC 2.7.2.11). Catalysed by glutamate 5-kinase: IR04_16505.
2) L-Glutamyl 5-phosphate => L-Glutamate 5-semialdehyde. L-Glutamate 5-semialdehyde + Orthophosphate + NADP+ <=> L-Glutamyl 5-phosphate + NADPH + H+ (R03313, EC 1.2.1.41). Catalysed by glutamate-5-semialdehyde dehydrogenase: IR04_16500.
3) L-Glutamate 5-semialdehyde <=> (S)-1-Pyrroline-5-carboxylate. L-Glutamate 5-semialdehyde <=> (S)-1-Pyrroline-5-carboxylate + H2O (R03314). Non-enzymatic.
4) (S)-1-Pyrroline-5-carboxylate <=> L-Proline. L-Proline + NADP+ <=> (S)-1-Pyrroline-5-carboxylate + NADPH + H+ (R01251, EC 1.5.1.2). Catalysed by pyrroline-5-carboxylate reductase: IR04_07315.

Reaction sequence 2
1) L-Proline => (S)-1-Pyrroline-5-carboxylate. L-Proline + Quinone <=> (S)-1-Pyrroline-5-carboxylate + Hydroquinone (R01253, EC 1.5.5.2). Catalysed by RHH-type transcriptional regulator, proline utilization regulon repressor / proline dehydrogenase / delta 1-pyrroline-5-carboxylate dehydrogenase: IR04_04735.
2) (S)-1-Pyrroline-5-carboxylate <=> L-Glutamate 5-semialdehyde. L-Glutamate 5-semialdehyde <=> (S)-1-Pyrroline-5-carboxylate + H2O (R03314). Non-enzymatic.
3) L-Glutamate 5-semialdehyde => L-Glutamate. L-Glutamate 5-semialdehyde + NADP+ + H2O <=> L-Glutamate + NADPH + H+ (R13148, EC 1.2.1.88). Catalysed by RHH-type transcriptional regulator, proline utilization regulon repressor / proline dehydrogenase / delta 1-pyrroline-5-carboxylate dehydrogenase: IR04_04735.

Reaction sequence 3 (genes listed for only part of it)
1) L-Arginine => Agmatine. L-Arginine <=> Agmatine + CO2 (R00566, EC 4.1.1.19). Catalysed by arginine decarboxylase: IR04_03555.
2) Agmatine => Putrescine. Agmatine + H2O <=> Putrescine + Urea (R01157, EC 3.5.3.11). Catalysed by agmatinase: IR04_03550.
3) New starting compound: S-Adenosyl-L-methionine => S-Adenosylmethioninamine. Reaction R00178. No gene is listed for this step.
4) S-Adenosylmethioninamine + Putrescine => Spermidine. Reaction R01920. No gene is listed for this step.

Further reactions
* L-Arginine => N2-Succinyl-L-arginine. Succinyl-CoA + L-Arginine <=> CoA + N2-Succinyl-L-arginine (R00832, EC 2.3.1.109). Catalysed by arginine N-succinyltransferase: IR04_18165.
* N-Succinyl-L-glutamate => L-Glutamate. N-Succinyl-L-glutamate + H2O <=> L-Glutamate + Succinate (R00411, EC 3.5.1.96). Catalysed by succinylglutamate desuccinylase: IR04_11520.
* (S)-1-Pyrroline-5-carboxylate <=> L-Proline. L-Proline + NAD+ <=> (S)-1-Pyrroline-5-carboxylate + NADH + H+ (R01248, EC 1.5.1.2). Catalysed by pyrroline-5-carboxylate reductase: IR04_07315.
* L-Ornithine => Putrescine. L-Ornithine <=> Putrescine + CO2 (R00670, EC 4.1.1.17). Catalysed by ornithine decarboxylase: IR04_04700.
* Putrescine => N-Acetylputrescine. Acetyl-CoA + Putrescine <=> CoA + N-Acetylputrescine (R01154, EC 2.3.1.57). Catalysed by diamine N-acetyltransferase: IR04_04155.
* L-Aspartate 4-semialdehyde + Putrescine => Carboxyspermidine. Putrescine + L-Aspartate 4-semialdehyde + NADPH + H+ <=> Carboxyspermidine + H2O + NADP+ (R09079, EC 1.5.1.43). Catalysed by carboxynorspermidine synthase: IR04_13345.
* Carboxyspermidine => Spermidine. Carboxyspermidine <=> Spermidine + CO2 (R09081, EC 4.1.1.96). Catalysed by carboxynorspermidine decarboxylase: IR04_13340.
* L-Glutamate 5-semialdehyde => L-Glutamate. L-Glutamate 5-semialdehyde + NAD+ + H2O <=> L-Glutamate + NADH + H+ (R00245, EC 1.2.1.88). Catalysed by RHH-type transcriptional regulator, proline utilization regulon repressor / proline dehydrogenase / delta 1-pyrroline-5-carboxylate dehydrogenase: IR04_04735.
* (S)-1-Pyrroline-5-carboxylate => L-Glutamate. (S)-1-Pyrroline-5-carboxylate + NAD+ + 2 H2O <=> L-Glutamate + NADH + H+ (R00707, EC 1.2.1.88). Catalysed by RHH-type transcriptional regulator, proline utilization regulon repressor / proline dehydrogenase / delta 1-pyrroline-5-carboxylate dehydrogenase: IR04_04735.
* L-1-Pyrroline-3-hydroxy-5-carboxylate => Hydroxyproline. Hydroxyproline + NAD+ <=> L-1-Pyrroline-3-hydroxy-5-carboxylate + NADH + H+ (R03291, EC 1.5.1.2). Catalysed by pyrroline-5-carboxylate reductase: IR04_07315.
* L-1-Pyrroline-3-hydroxy-5-carboxylate => Hydroxyproline. Hydroxyproline + NADP+ <=> L-1-Pyrroline-3-hydroxy-5-carboxylate + NADPH + H+ (R03293, EC 1.5.1.2). Catalysed by pyrroline-5-carboxylate reductase: IR04_07315.
* L-4-Hydroxyglutamate semialdehyde => L-erythro-4-Hydroxyglutamate. L-erythro-4-Hydroxyglutamate + NADH + H+ <=> L-4-Hydroxyglutamate semialdehyde + NAD+ + H2O (R05051, EC 1.2.1.88). Catalysed by RHH-type transcriptional regulator, proline utilization regulon repressor / proline dehydrogenase / delta 1-pyrroline-5-carboxylate dehydrogenase: IR04_04735.
* L-erythro-4-Hydroxyglutamate => (4R)-4-Hydroxy-2-oxoglutarate. L-erythro-4-Hydroxyglutamate + 2-Oxoglutarate <=> (4R)-4-Hydroxy-2-oxoglutarate + L-Glutamate (R05052, EC 2.6.1.1). Catalysed by aspartate aminotransferase: IR04_02125.
* L-1-Pyrroline-3-hydroxy-5-carboxylate => L-erythro-4-Hydroxyglutamate. L-1-Pyrroline-3-hydroxy-5-carboxylate + NAD+ + 2 H2O <=> L-erythro-4-Hydroxyglutamate + NADH + H+ (R04444, EC 1.2.1.88). Catalysed by RHH-type transcriptional regulator, proline utilization regulon repressor / proline dehydrogenase / delta 1-pyrroline-5-carboxylate dehydrogenase: IR04_04735.
* L-1-Pyrroline-3-hydroxy-5-carboxylate => L-erythro-4-Hydroxyglutamate. L-1-Pyrroline-3-hydroxy-5-carboxylate + NADP+ + 2 H2O <=> L-erythro-4-Hydroxyglutamate + NADPH + H+ (R04445, EC 1.2.1.88). Catalysed by RHH-type transcriptional regulator, proline utilization regulon repressor / proline dehydrogenase / delta 1-pyrroline-5-carboxylate dehydrogenase: IR04_04735.
* 1,3-Diaminopropane + L-Aspartate 4-semialdehyde => Carboxynorspermidine. 1,3-Diaminopropane + L-Aspartate 4-semialdehyde + NADPH + H+ <=> Carboxynorspermidine + H2O + NADP+ (R09080, EC 1.5.1.43). Catalysed by carboxynorspermidine synthase: IR04_13345.
* Carboxynorspermidine => Norspermidine. Carboxynorspermidine <=> Norspermidine + CO2 (R09082, EC 4.1.1.96). Catalysed by carboxynorspermidine decarboxylase: IR04_13340.

Name of this pathway: Arginine and proline metabolism - Vibrio cholerae O1 El Tor FJ147
KEGG pathway vcf00330
Class: Metabolism > Amino acid metabolism

Modules complete in this genome
* Proline biosynthesis, glutamate => proline (M00015)
* Proline degradation, proline => glutamate (M00970)
